SRR9205642.asm1 (Gibbons-Lab/2021_microbiome_course_data), a genome-scale metabolic model of an organism or community that the file does not name: subsystems with one or two reactions
The model file names no subsystems; reactions are grouped by the subsystem or pathway that their identifiers have in BiGG, VMH, KEGG or MetaCyc, so a group may be only a fragment of its pathway.

1 2 Propanediol Catabolism
1. R Propane 1 2 diol dehydratase (12PPDRDH)
   (R)-Propane-1,2-diol => H2O + Propanal  (cytosol)

Alternate Carbon
1. 1,3-propanediol dehydrogenase (13PPDH2_1)
   H+ + L-Lactaldehyde + Nicotinamide adenine dinucleotide phosphate - reduced <=> 1,3-Propanediol + Nicotinamide adenine dinucleotide phosphate  (cytosol)
   Genes: k141_14_82

Pantothenate and CoA biosynthesis
1. 2-dehydropantoate formaldehyde-lyase (3-methyl-2-oxobutanoate-forming) (2DHPFALDL), EC 2.1.2.11, 4.1.2.12
   2-Dehydropantoate <=> 3-Methyl-2-oxobutanoate + Formaldehyde  (cytosol)
   Genes: k141_37_460
2. Pantoate---beta-alanine ligase (PBAL), EC 6.3.2.1
   Beta-Alanine + ATP + (R)-Pantoate => AMP + H+ + (R)-Pantothenate + Diphosphate  (cytosol)
   Genes: k141_16_100

Ubiquinone and other terpenoid-quinone biosynthesis
1. 2 succinyl 6 hydroxy 2 4 cyclohexadiene 1 carboxylate synthase (2S6HCCi), EC 2.2.1.9, 2.5.1.64, 4.1.1.71, 4.1.3.-, 4.2.99.20
   2-Oxoglutarate + H+ + Isochorismate <=> 2-Succinyl-6-hydroxy-2,4-cyclohexadiene-1-carboxylate + CO2 + Pyruvate  (cytosol)
   Genes: k141_34_108
2. R05611 (OPP)
   All-trans-Heptaprenyl diphosphate + Isopentenyl diphosphate => All-trans-Octaprenyl diphosphate + Diphosphate  (cytosol)
   Genes: k141_7_17

Pentose and glucuronate interconversions
1. Alpha-N-arabinofuranosidase (ABFA)
   Alpha-L-Arabinan (3 subunits) + 2 H2O => 3 L-Arabinose  (extracellular space)
   Genes: k141_44_235
2. Arabinose reductase (ARABR), EC 1.1.1.2, 1.1.1.21
   L-Arabinose + H+ + Nicotinamide adenine dinucleotide phosphate - reduced => L Arabinitol + Nicotinamide adenine dinucleotide phosphate  (cytosol)
   Genes: k141_17_538 or k141_18_21 or k141_37_372

Amino acid metabolism: Valine, Leucine and Isoleucine biosynthesis
1. Acetolactate synthase (step 2) (ACLSb)
   2-(alpha-Hydroxyethyl)thiamine diphosphate + Pyruvate => (S)-2-Acetolactate + Thiamine diphosphate  (cytosol)
   Genes: k141_40_150 or k141_49_173

Alternate Carbon, Butanediol Metabolism
1. Acetoin dehydrogenase (ACTD2)
   R Acetoin + Coenzyme A + Nicotinamide adenine dinucleotide => Acetaldehyde + Acetyl-CoA + H+ + Nicotinamide adenine dinucleotide - reduced  (cytosol)
   Genes: k141_49_173 and k141_49_176

Vitamins & Cofactor Biosynthesis
1. MNXR85327 (ADOCBIAH), EC 3.5.1.90
   Adenosyl cobinamide + H2O <=> Adenosyl-cobyric acid + 1-Aminopropan-2-ol  (cytosol)
   Genes: k141_18_6

aminophosphonate metabolism
1. 2 aminoethylphosphonate pyruvate transaminase (AEPPYRTA), EC 2.6.1.37
   2-Aminoethylphosphonate + Pyruvate => Phosphonoacetaldehyde + L-Alanine + H+  (cytosol)
   Genes: k141_40_214 or (k141_37_29 and k141_40_214)
2. Phosphonoacetaldehyde hydrolase (PALDH), EC 3.11.1.1
   Phosphonoacetaldehyde + H2O => Acetaldehyde + Phosphate  (cytosol)
   Genes: k141_40_100 or k141_40_213 or k141_40_214

Phosphonate and phosphinate metabolism
1. 2 aminoethylphosphonate pyruvate transaminase (AEPTA)
   2-Aminoethylphosphonate + Pyruvate <=> L-Alanine + Phosphonoacetaldehyde + H+  (cytosol)
   Genes: k141_40_214
2. Phosphonoacetaldehyde hydrolase (PALDP)
   H2O + Phosphonoacetaldehyde => Acetaldehyde + Phosphate  (cytosol)
   Genes: k141_40_213

Coenzymes and prosthetic groups
1. 4 amino 5 hydroxymethyl 2 methylpyrimidine synthetase (AHMMPS_1)
   5-amino-1-(5-phospho-D-ribosyl)imidazole + H2O => 4-Amino-5-hydroxymethyl-2-methylpyrimidine + Glycolaldehyde + 0.5 O2 + Phosphate  (cytosol)
   Genes: k141_14_192
2. Biotin synthase (BTS_1), EC 2.8.1.6
   Dethiobiotin + 2 Sulfur => Biotin + Hydrogen sulfide  (cytosol)
   Genes: k141_49_190

Amino acid metabolism: Cysteine and Methionine metabolism
1. O-aceytlhomoserine thiol lyase (AHSERL2_1)
   O Acetyl L homoserine + Hydrogen sulfide => Acetate + L-Homocysteine + H+  (cytosol)
   Genes: k141_34_73

Purine metabolism (De novo)
1. Phosphoribosylaminoimidazole carboxylase  ATP dependent (AIRC1)
   5-amino-1-(5-phospho-D-ribosyl)imidazole + ATP + CO2 + H2O => 5-amino-1-(5-phospho-D-ribosyl)imidazole-4-carboxylate + ADP + 2 H+ + Phosphate  (cytosol)
   Genes: k141_2_30
2. Phosphoribosylamine---glycine ligase (PPRGL), EC 6.3.4.13
   ATP + Glycine + 5-Phospho-beta-D-ribosylamine <=> ADP + N1-(5-Phospho-D-ribosyl)glycinamide + H+ + Phosphate  (cytosol)
   Genes: k141_7_25

IMP Biosynthesis
1. Phosphoribosylaminoimidazole carboxylase (AIRCr), EC 4.1.1.21
   5-amino-1-(5-phospho-D-ribosyl)imidazole + CO2 <=> 5-amino-1-(5-phospho-D-ribosyl)imidazole-4-carboxylate + H+  (cytosol)
   Genes: k141_2_30 or (k141_2_30 and k141_37_467)

Glycerolipid metabolism
1. Alcohol dehydrogenase  glycerol  NADP (ALCD19y), EC 1.1.1.2, 1.1.1.21, 1.1.1.372, 1.1.1.72
   D-Glyceraldehyde + H+ + Nicotinamide adenine dinucleotide phosphate - reduced <=> Glycerol + Nicotinamide adenine dinucleotide phosphate  (cytosol)
   Genes: k141_17_21 or k141_17_538 or k141_18_21 or k141_37_372 or k141_37_392

Ubiquinone Biosynthesis
1. S-adenosylmethione:2-demthylmenaquinone methyltransferase (menaquinone 8) (AMMQT8)
   2-Demethylmenaquinone 8 + S-Adenosyl-L-methionine + H+ => S-Adenosyl-L-homocysteine + Menaquinol 8  (cytosol)
   Genes: k141_17_615

beta-Alanine metabolism
1. Nalpha-(beta-alanyl)-L-histidine hydrolase IR (NBAHH_ir)
   L-Carnosine + H2O => Beta-Alanine + L-Histidine  (cytosol)
   Genes: k141_44_413
2. B alanine pyruvate aminotransferase (APATr), EC 2.6.1.18
   Beta-Alanine + Pyruvate <=> L-Alanine + Malonate semialdehyde  (cytosol)
   Genes: k141_49_190

Sulfur metabolism
1. Adenosine 5'-phosphosulfate reductase; (APSR), EC 1.8.4.10
   Adenosine 5'-phosphosulfate + Reduced thioredoxin => AMP + 2 H+ + Sulfite + Oxidized thioredoxin  (cytosol)
   Genes: k141_17_427 or k141_44_346
2. Metanesulfonate reductase  NADPH2 (MSULR), EC 1.8.2.2
   Methanethiol + 3 H2O + 3 Nicotinamide adenine dinucleotide phosphate <=> 4 H+ + Methanesulfonate + 3 Nicotinamide adenine dinucleotide phosphate - reduced  (cytosol)

ARG transport
1. Arginine/ornithine antiporter (ARGORNt7)
   L-Arginine [extracellular space] + Ornithine [cytosol] <=> L-Arginine [cytosol] + Ornithine [extracellular space]
   Genes: k141_17_393

Alanine, aspartate and glutamate metabolism
1. Aspartate 4-decarboxylase (ASP4DC), EC 4.1.1.12
   L-Aspartate + H+ => L-Alanine + CO2  (cytosol)
   Genes: k141_59_9

Cell Envelope Biosynthesis, Cellulose Metabolism
1. Beta glucosidase  periplasmic (BGLApp)
   Cellobiose + H2O => 2 D-Glucose  (periplasm)
   Genes: k141_2_39

Alternate Carbon and Nitrogen source, Nucleotide Metabolism
1. Beta ureidopropionase (BUP)
   3-Ureidoisobutyrate + H2O + 2 H+ => L-3-Amino-isobutanoate + CO2 + Ammonium  (cytosol)

ROS Detoxification
1. Catalase (CAT), EC 1.11.1.21, 1.11.1.6
   2 Hydrogen peroxide => 2 H2O + O2  (cytosol)
   Genes: k141_34_169
2. Superoxide dismutase (SPODM), EC 1.15.1.1
   2 H+ + 2 Superoxide anion => Hydrogen peroxide + O2  (cytosol)
   Genes: k141_14_196

Other Amino Acid Metabolism
1. Choline dehydrogenase (CHOLD), EC 1.1.1.1
   Choline + Nicotinamide adenine dinucleotide => Betaine aldehyde + H+ + Nicotinamide adenine dinucleotide - reduced  (cytosol)
   Genes: k141_17_21

Other function
1. Choline dehydrogenase  FAD dependent (CHOLD2), EC 1.1.99.1
   Choline + Flavin adenine dinucleotide oxidized => Betaine aldehyde + Flavin adenine dinucleotide reduced  (cytosol)
   Genes: k141_17_21

Alternate Carbon and Nitrogen source, Amines and Polyamines Metabolism
1. CHOLINE-SULFATASE-RXN (CHOLSH), EC 3.1.6.6
   Choline sulfate + H2O => Choline + H+ + Sulfate  (cytosol)
   Genes: k141_0_8

Alternate Carbon and Nitrogen source, D Amino acids Metabolism
1. D Amino acid dehydrogenase  D met (DAAD4)
   Flavin adenine dinucleotide oxidized + H2O + D-Methionine => 2-keto-4-methylthiobutyrate + Flavin adenine dinucleotide reduced + Ammonium  (cytosol)

Pyrimidine Biosynthesis
1. Dihydoorotic acid dehydrogenase (DHORD_NAD), EC 1.3.1.14
   Nicotinamide adenine dinucleotide - reduced + Orotate + H+ => (S)-Dihydroorotate + Nicotinamide adenine dinucleotide  (cytosol)
   Genes: k141_14_293

Alternate Carbon, Ascorbate and Aldarate Metabolism
1. 2 5 diketo D gluconate reductase (DKGLCNR3)
   2,5-diketo-D-gluconate + H+ + Nicotinamide adenine dinucleotide phosphate - reduced => 2-Dehydro-D-gluconate + Nicotinamide adenine dinucleotide phosphate  (cytosol)

Methionine Salvage
1. Enolase-phosphatase E1 (ENOPH), EC 3.1.3.77
   2,3-diketo-5-methylthio-1-phosphopentane + H2O => 1,2-Dihydroxy-5-(methylthio)pent-1-en-3-one + Phosphate  (cytosol)

Energy Metabolism
1. Menaquinone:FAD oxidoreductase (FADMQOR)
   Flavin adenine dinucleotide reduced + Menaquinone 8 => Flavin adenine dinucleotide oxidized + Menaquinol 8  (cytosol)
   Genes: k141_44_27 or (k141_44_26 and k141_44_27)

Oxidoreduction of electron transfer metabolites
1. FNRR3
   Oxidized ferredoxin + Hydrogen => Reduced ferredoxin + 2 H+  (cytosol)
   Genes: k141_40_45
2. Succinyl-coA reductase (NADPH) (SSCOARy), EC 1.2.1.76
   H+ + Nicotinamide adenine dinucleotide phosphate - reduced + Succinyl-CoA <=> Coenzyme A + Nicotinamide adenine dinucleotide phosphate + Succinic semialdehyde  (cytosol)

Cholesterol metabolism
1. Farnesyltranstransferase (FRTT), EC 2.5.1.29
   Farnesyl diphosphate + Isopentenyl diphosphate => Geranylgeranyl diphosphate + Diphosphate  (cytosol)
   Genes: k141_17_247 or k141_40_167 or k141_7_17

Vitamin B12 and protoheme metabolism
1. GDOCBIK
   Adenosyl cobinamide + GTP <=> Adenosyl cobinamide phosphate + GDP + H+  (cytosol)
   Genes: k141_14_255

Glucan Metabolism
1. Glucan hydrolysis by beta-1,4- and beta-1,3 glucosidase (GLS)
   Beta-1,3/1,4-glucan (Barley, n=4, Glc beta1->3,4 Glc) + 3 H2O => 4 D-Glucose  (cytosol)
   Genes: k141_17_547 or k141_40_93
2. Glucan hydrolysis by beta-1,4- and beta-1,3 glucosidase (GLS2)
   Beta-1,3/1,4-glucan (Barley, n=6, Glc beta1->3,4 Glc) + 5 H2O => 6 D-Glucose  (cytosol)
   Genes: k141_17_547 or k141_40_93

Putative Transporters
1. 4-aminobutyrate/glutamate antiport (GLUABUTt7)
   4-Aminobutanoate [cytosol] + L-Glutamate [extracellular space] <=> 4-Aminobutanoate [extracellular space] + L-Glutamate [cytosol]
   Genes: k141_17_266

Photorespiration/Glyoxylate Degredation
1. Gylcine dehydrogenase (deamidating) (GLYDHDA)
   Glyoxylate + H+ + Nicotinamide adenine dinucleotide - reduced + Ammonium => Glycine + H2O + Nicotinamide adenine dinucleotide  (cytosol)
   Genes: k141_34_5

Calvin cycle/Pentose phosphate pathway
1. Glyoxalase I; Ni-dependent (GLYOX_1), EC 4.4.1.5
   (R)-S-Lactoylglutathione <=> Reduced glutathione + Methylglyoxal  (cytosol)
   Genes: k141_34_29
2. Phosphoketolase (fructose-6-phosphate utilizing) (PKETF)
   D-Fructose 6-phosphate + Phosphate => Acetyl phosphate + D-Erythrose 4-phosphate + H2O  (cytosol)

Glutathione metabolism
1. Glutathione peroxidase (GTHPe), EC 1.11.1.9
   2 Reduced glutathione + Hydrogen peroxide => Oxidized glutathione + 2 H2O  (extracellular space)
   Genes: k141_40_51
2. Glutathione peridoxase (GTHPi), EC 1.11.1.9
   2 Reduced glutathione + Hydrogen peroxide => Oxidized glutathione + 2 H2O  (cytosol)
   Genes: k141_34_156 or k141_37_615 or k141_40_51

Nitrite metabolism
1. Hydroxylamine reductase (HAMR), EC 1.7.1.10, 1.7.99.1
   2 H+ + Hydroxylamine + Nicotinamide adenine dinucleotide - reduced <=> H2O + Nicotinamide adenine dinucleotide + Ammonium  (cytosol)
   Genes: k141_37_446
2. NTRARz
   Nitrate + Reduced thioredoxin => H2O + Nitrite + Oxidized thioredoxin  (cytosol)
   Genes: k141_37_615

Teichoic acid biosynthesis
1. Trans-hexaprenyltranstransferase (HEXTT), EC 2.5.1.-
   All trans Hexaprenyl diphosphate + Isopentenyl diphosphate => All-trans-Heptaprenyl diphosphate + Diphosphate  (cytosol)
   Genes: k141_7_17

Sulfite metabolism
1. 3-Mercaptopyruvate:Cyanide Sulfurtransferase (HMR_6515)
   Mercaptopyruvate + Sulfite => Pyruvate + Thiosulfate  (cytosol)

Citrate cycle (TCA cycle)
1. Isocitrate dehydrogenase (NAD) (ICDHx), EC 1.1.1.286, 1.1.1.41
   Isocitrate + Nicotinamide adenine dinucleotide <=> 2-Oxoglutarate + CO2 + Nicotinamide adenine dinucleotide - reduced  (cytosol)
   Genes: k141_40_158

Stickland Reaction
1. Branched-chain-amino-acid transaminase (ILETA2)
   (S)-3-Methyl-2-oxopentanoate + L-Glutamate <=> 2-Oxoglutarate + L-Isoleucine  (cytosol)
   Genes: k141_58_128
2. VOR2bE
   3-Methyl-2-oxobutanoate + Coenzyme A + Oxidized ferredoxin => CO2 + Reduced ferredoxin + H+ + Isobutyryl-CoA  (cytosol)
   Genes: k141_49_157

Fatty acid elongation
1. B-ketoacyl synthetase (palmitate, n-C16:0) (KAS8), EC 2.3.1.41, 2.3.1.85
   Acetyl-CoA + 20 H+ + 7 Malonyl CoA + 14 Nicotinamide adenine dinucleotide phosphate - reduced => 7 CO2 + 8 Coenzyme A + 6 H2O + Hexadecanoate (n-C16:0) + 14 Nicotinamide adenine dinucleotide phosphate  (cytosol)
   Genes: (k141_29_57 and k141_32_4) or (k141_29_57 and k141_37_607 and k141_45_26) or (k141_17_605 and k141_29_57 and k141_32_4 and k141_37_607 and k141_45_26)

Channel-type facilitator
1. Potassium transport out via proton antiport (Kt3r)
   H+ [extracellular space] + Potassium [cytosol] => H+ [cytosol] + Potassium [extracellular space]
   Genes: k141_17_565
2. Cation Diffusion Facilitator (Cdf) Tcdb:2.A.4.2.3 (r2465_1)
   Zinc [extracellular space] => Zinc [cytosol]
   Genes: k141_11_32 or k141_17_52 or k141_34_150 or k141_40_326

Respiratory chain
1. LDH D1 (LDH_D1)
   D-Lactate + Menaquinone 6 => Menaquinol 6 + Pyruvate  (cytosol)
   Genes: k141_17_174
2. NDH 1 (NDH_1)
   3 H+ [cytosol] + Menaquinone 6 [cytosol] + Nicotinamide adenine dinucleotide phosphate - reduced [cytosol] => 2 H+ [extracellular space] + Menaquinol 6 [cytosol] + Nicotinamide adenine dinucleotide phosphate [cytosol]
   Genes: k141_17_563 and k141_17_564 and k141_17_565 and k141_17_569 and k141_17_571 and k141_17_572

Laminarine Metabolism
1. Laminaribiase (LMN2)
   H2O + Laminaribiose => 2 D-Glucose  (cytosol)
   Genes: k141_17_547 or k141_40_93

Membrane Metabolism
1. MCBTS3
   ATP + (R)-3-Hydroxybutanoate + 2 L-Lysine + 2 Nicotinamide adenine dinucleotide phosphate + 3.5 O2 + Octanoyl-CoA (n-C8:0CoA) + Salicylate + L-Serine => ADP + Carboxymycobactin T (R=8 carbon, final carbon is carboxyl group) + CO2 + Coenzyme A + 5 H2O + 2 H+ + 2 Nicotinamide adenine dinucleotide phosphate - reduced + Phosphate  (cytosol)
   Genes: k141_37_607 and k141_44_178 and k141_44_449

Photosynthesis
1. Mehler reaction (MEHLER), EC 1.6.3.2
   H+ + Nicotinamide adenine dinucleotide phosphate - reduced + 0.5 O2 => H2O + Nicotinamide adenine dinucleotide phosphate  (cytosol)
   Genes: k141_16_120

Cofactor and Prosthetic Group Biosynthesis, Terpenoid backbone biosynthesis
1. 2-C-methyl-D-erythritol 4-phosphate cytidylyltransferase (MEPCT_1)
   2-C-methyl-D-erythritol 4-phosphate + CTP + H+ => 4-(cytidine 5'-diphospho)-2-C-methyl-D-erythritol + Diphosphate  (cytosol)
   Genes: k141_47_34

Cell Wall/Membrane/Envelope Metabolism
1. Myo-inositol 1-phosphatase (MI1PP_1)
   H2O + 1D-myo-Inositol 1-phosphate => Myo-Inositol + Phosphate  (cytosol)
   Genes: k141_2_56
2. UDP-N-acetylglucosamine 1-carboxyvinyltransferase (UAGCVT_1)
   Phosphoenolpyruvate + UDP-N-acetyl-D-glucosamine => Phosphate + UDP-N-acetyl-3-O-(1-carboxyvinyl)-D-glucosamine  (cytosol)
   Genes: k141_40_207

Inositol phosphate metabolism
1. Myo Inositol 1 phosphate synthase (MI1PS), EC 5.5.1.4
   D-Glucose 6-phosphate => 1D-myo-Inositol 1-phosphate  (cytosol)
   Genes: k141_44_42

Cofactor biosynthesis: Folate biosynthesis
1. 5, 10 methylenetetrahydrofolate reductase NADPH (MTHFR3_1), EC 1.5.1.20
   2 H+ + 5,10-Methylenetetrahydrofolate + Nicotinamide adenine dinucleotide phosphate - reduced => 5-Methyltetrahydrofolate + Nicotinamide adenine dinucleotide phosphate  (cytosol)
   Genes: k141_44_371 or k141_45_2

Other
1. Ammomnium proton dissociation (NH3c)
   H+ + Ammonia <=> Ammonium  (cytosol)
   Genes: none (spontaneous)

Biomass and maintenance functions
1. Nucleoside-triphosphatase (ATP) (NTP1), EC 3.6.1.15, 3.6.1.3, 3.6.1.5, 3.6.1.8, 3.6.3.1, 3.6.3.10, 3.6.3.11, 3.6.3.12, 3.6.3.14, 3.6.3.15, 3.6.3.16, 3.6.3.17, 3.6.3.18, 3.6.3.19, 3.6.3.2, 3.6.3.20, 3.6.3.21, 3.6.3.22, 3.6.3.23, 3.6.3.24, 3.6.3.25, 3.6.3.26, 3.6.3.27, 3.6.3.28, 3.6.3.29, 3.6.3.3, 3.6.3.30, 3.6.3.31, 3.6.3.32, 3.6.3.33, 3.6.3.34, 3.6.3.35, 3.6.3.36, 3.6.3.37, 3.6.3.38, 3.6.3.39, 3.6.3.4, 3.6.3.40, 3.6.3.41, 3.6.3.42, 3.6.3.43, 3.6.3.44, 3.6.3.46, 3.6.3.47, 3.6.3.48, 3.6.3.49, 3.6.3.5, 3.6.3.50, 3.6.3.51, 3.6.3.52, 3.6.3.53, 3.6.3.54, 3.6.3.6, 3.6.3.7, 3.6.3.8, 3.6.3.9, 3.6.4.1, 3.6.4.10, 3.6.4.11, 3.6.4.12, 3.6.4.13, 3.6.4.2, 3.6.4.3, 3.6.4.4, 3.6.4.5, 3.6.4.6, 3.6.4.7, 3.6.4.8, 3.6.4.9
   ATP + H2O => ADP + H+ + Phosphate  (cytosol)
   Genes: k141_17_405 or k141_34_189
2. ATP maintenance requirement (ATPM), EC 3.6.1.15, 3.6.1.3, 3.6.1.5
   ATP + H2O => ADP + H+ + Phosphate  (cytosol)

Porphyrin and chlorophyll metabolism
1. PC2DHG
   Dihydrosirohydrochlorin + Nicotinamide adenine dinucleotide phosphate => H+ + Nicotinamide adenine dinucleotide phosphate - reduced + Sirohydrochlorin  (cytosol)
   Genes: k141_14_203

Gluconeogenesis
1. Pyruvate dehydrogenase (lipoamide) (PDHa), EC 1.2.4.1
   H+ + Lipoamide + Pyruvate => S-Acetyldihydrolipoamide + CO2  (cytosol)
   Genes: k141_49_174
2. Pyruvate dehydrogenase (dihydrolipoamide) reversible (PDHbr), EC 2.3.1.12, 2.3.1.168
   S-Acetyldihydrolipoamide + Coenzyme A <=> Acetyl-CoA + Dihydrolipoamide  (cytosol)
   Genes: k141_49_174

Aromatic Compounds Degradation, Phenylacetyl CoA Catabolom
1. Phenethylamine pqq  oxidoreductase  deaminating (PEAMNO2pp)
   H2O + Phenethylamine + Pyrroloquinoline-quinone => Ammonium + Phenylacetaldehyde + Reduced pyrroloquinoline-quinone  (periplasm)

Inorganic polyphosphates metabolism
1. Polyphosphate utilization  GDP dependent (PPK50_B)
   47 GDP + Polyphosphate 50 => 47 GTP + Inorganic triphosphate  (cytosol)
   Genes: k141_14_84
2. Polyphosphate kinase  PolyP synthesis (PPK50r)
   47 ATP + Inorganic triphosphate <=> 47 ADP + Polyphosphate 50  (cytosol)
   Genes: k141_14_84

CoA Biosynthesis
1. 4'-Phosphopantothenate:L-cysteine ligase (PPNCL3), EC 6.3.2.5
   D-4'-Phosphopantothenate + ATP + L-Cysteine => N-((R)-4-Phosphopantothenoyl)-L-cysteine + AMP + H+ + Diphosphate  (cytosol)
   Genes: k141_44_196

Translation
1. Pseudouridylate synthase (PSUDS)
   Alpha-D-Ribose 5-phosphate + Uracil => H2O + Pseudouridine 5 phosphate  (cytosol)
   Genes: k141_14_183 or k141_17_232

Vitamin B6 metabolism
1. Pyridoxine oxidase (PYDXNO), EC 1.1.3.12, 1.4.3.5
   O2 + Pyridoxine => Hydrogen peroxide + Pyridoxal  (cytosol)
   Genes: k141_34_26
2. Pyridoxine:NADP+ 4-oxidoreductase (PYDXOR), EC 1.1.1.65
   H+ + Nicotinamide adenine dinucleotide phosphate - reduced + Pyridoxal => Nicotinamide adenine dinucleotide phosphate + Pyridoxine  (cytosol)
   Genes: k141_37_392

Pyridoxine Metabolism
1. Pyridoxal oxidase (PYDXO), EC 1.4.3.5
   2 Hydrogen peroxide + Pyridoxamine => 2 H2O + Ammonium + 0.5 O2 + Pyridoxal  (cytosol)
   Genes: k141_34_26

Raffinose Metabolism
1. Raffinose hydrolyzing enzyme (RAFH), EC 3.2.1.26
   H2O + Raffinose => D-Fructose + Melibiose  (cytosol)
   Genes: k141_11_3

Alternate Carbon source
1. Raffinose hydrolase (RAFHpp), EC 3.2.1.26
   H2O + Raffinose => D-Fructose + Melibiose  (periplasm)
   Genes: k141_11_3

Glycogen and sucrose metabolism
1. Sucrose phosphate synthase (SPS), EC 2.4.1.14
   D-Fructose 6-phosphate + UDPglucose => H+ + Sucrose 6-phosphate + UDP  (cytosol)
   Genes: k141_16_104

FUM transport
1. Succinate:fumarate antiporter (SUCFUMt)
   Fumarate [extracellular space] + Succinate [cytosol] <=> Fumarate [cytosol] + Succinate [extracellular space]
   Genes: k141_20_53

Thiamin Biosynthesis
1. THZSN
   L-Cysteine + 1-deoxy-D-xylulose + L-Tyrosine => 4-Hydroxy-benzyl alcohol + 4-Methyl-5-(2-hydroxyethyl)-thiazole + CO2 + H2O + 2 H+ + Ammonium + Pyruvate  (cytosol)
   Genes: k141_14_189

Tryptophan metabolism
1. Tryptophan transaminase (TRPTA), EC 2.6.1.27
   2-Oxoglutarate + L-Tryptophan <=> L-Glutamate + Indolepyruvate  (cytosol)
   Genes: k141_17_322 or k141_49_204

Aminosugar metabolism
1. UDP-N-acetyl-D-glucosamine 2-epimerase (Hydrolysis) (UAG2EMA), EC 3.2.1.183, 5.1.3.14, 5.1.3.7
   H2O + UDP-N-acetyl-D-glucosamine <=> N-Acetyl-D-mannosamine + H+ + UDP  (cytosol)
   Genes: k141_14_142 or k141_16_13 or k141_16_5 or k141_37_164 or k141_54_86
2. UDP-N-acetylglucosamine 4-epimerase (UAG4Ei), EC 5.1.3.2, 5.1.3.7
   UDP-N-acetyl-D-glucosamine <=> UDP-N-acetyl-D-galactosamine  (cytosol)
   Genes: k141_14_142 or k141_14_163 or k141_17_532